One subsystem of iCY1106 (ModelSEED/ModelSEEDDatabase), a genome-scale metabolic model of an organism or community that the file does not name: 19 reactions and 45 genes.

1. Chitinase, EC 3.2.1.14
   H2O + chitin -> N-Acetyl-D-glucosamine  (extracellular)
   Genes: (MA-210-120) or (MA-213-300) or (MA-213-320) or (MA-213-326)

2. Chitinase, EC 3.2.1.14
   H2O + chitin -> n-acetyl-d-glucosamine  (mitochondrion)
   Genes: MA-297-348

3. Chitinase, EC 3.2.1.14
   H2O + 2 chitin -> chitobiose  (extracellular)
   Genes: (MA-210-120) or (MA-213-300) or (MA-213-320) or (MA-213-326)

4. beta-N-acetylhexosaminidase, EC 3.2.1.52
   H2O + chitobiose -> 2 N-Acetyl-D-glucosamine  (extracellular)
   Genes: MA-101-573

5. Chitinase, EC 3.2.1.14
   H2O + 2 chitin -> chitobiose  (mitochondrion)
   Genes: MA-297-348

6. chitin deacetylase, EC 3.5.1.41
   H2O + chitin -> H+ + chitosan + acetate  (extracellular)
   Genes: (MA-120-391) or (MA-120-310) or (MA-213-417) or (MA-213-495) or (MA-326-75) or (MA-268-127) or (MA-072-160)

7. chitin deacetylase, EC 3.5.1.41
   H2O + chitin -> acetate + H+ + chitosan  (mitochondrion)
   Genes: MA-189-468

8. Phosphoacetylglucosamine mutase, EC 5.4.2.3
   n-acetyl-d-glucosamine 1-phosphate <-> N-Acetyl-D-glucosamine 6-phosphate  (cytoplasm)
   Genes: MA-120-141

9. N-acetylglucosamine-6-phosphate deacetylase, EC 3.5.1.25
   H2O + N-Acetyl-D-glucosamine 6-phosphate -> acetate + d-glucosamine 6-phosphate  (cytoplasm)
   Genes: MA-153-464

10. Glucosamine 6-phosphate N-acetyltransferase, EC 2.3.1.4
   d-glucosamine 6-phosphate + acetyl coenzyme a -> H+ + CoA + N-Acetyl-D-glucosamine 6-phosphate  (cytoplasm)
   Genes: (MA-090-144) or (MA-090-320)

11. Glucosamine-6-phosphate deaminase, EC 3.5.99.6
   H2O + d-glucosamine 6-phosphate -> beta-d-fructose 6-phosphate + ammonia  (cytoplasm)
   Genes: (MA-073-528) or (MA-210-117)

12. Glutamine-fructose-6-phosphate transaminase (isomerizing), EC 2.6.1.16
   beta-d-fructose 6-phosphate + l-glutamine -> d-glucosamine 6-phosphate + l-glutamate  (cytoplasm)
   Genes: (MA-120-247) or (MA-153-186)

13. UDP-N-acetylglucosamine diphosphorylase, EC 2.7.7.23
   H+ + uridine 5'-triphosphate + n-acetyl-d-glucosamine 1-phosphate <-> diphosphate + udp-n-acetyl-d-glucosamine  (cytoplasm)
   Genes: (MA-072-219) or (MA-270-172) or (MA-297-38)

14. chitin synthase, EC 2.4.1.16
   H+ + udp-n-acetyl-d-glucosamine -> UDP C9H11N2O12P2 + chitin  (cytoplasm)
   Genes: (MA-067-125) or (MA-073-328) or (MA-090-108) or (MA-101-92) or (MA-112-142) or (MA-120-275) or (MA-139-383) or (MA-153-438) or (MA-153-593) or (MA-182-196) or (MA-184-369)

15. Chitinase, EC 3.2.1.14
   H2O + chitin -> n-acetyl-d-glucosamine  (cytoplasm)
   Genes: (MA-090-417) or (MA-297-348) or (MA-073-693) or (MA-101-433)

16. Chitinase, EC 3.2.1.14
   H2O + 2 chitin -> chitobiose  (cytoplasm)
   Genes: (MA-090-417) or (MA-297-348) or (MA-073-693) or (MA-101-433)

17. beta-N-acetylhexosaminidase, EC 3.2.1.52
   H2O + chitobiose -> 2 n-acetyl-d-glucosamine  (cytoplasm)
   Genes: (MA-101-573) or (MA-184-197) or (MA-139-140) or (MA-297-485)

18. chitin deacetylase, EC 3.5.1.41
   H2O + chitin -> H+ + acetate + chitosan  (cytoplasm)
   Genes: (MA-072-160) or (MA-073-300) or (MA-120-310)

19. GDPmannose 4,6-dehydratase(gmd), EC 4.2.1.47
   gdp-mannose -> H2O + GDP-4-dehydro-6-deoxy-D-mannose  (cytoplasm)
   Genes: (MA-101-158) or (MA-297-204)

Subsystem: Carbohydrate Metabolism:Amino sugar and nucleotide sugar metabolism